Ascorbate and aldarate metabolism in Pseudomonas aeruginosa
Subsystem of Pseudomonas_aeruginosa_W25637_SEED_model (liaochen1988/Source_code_for_Pseudomonas_Metabolomics_Paper), a genome-scale metabolic model of Pseudomonas aeruginosa. It holds 3 reactions and 4 genes.
The model file names no subsystems; reactions are grouped by the subsystem or pathway that their identifiers have in BiGG, VMH, KEGG or MetaCyc, so a group may be only a fragment of its pathway.

1. galactarate hydro lyase 5 dehydro 4 deoxy D glucarate forming, EC 4.2.1.42
   D-Mucic acid -> H2O + 5-Dehydro-4-deoxy-D-glucarate  (cytosol_0)
   Genes: fig|287.6634.peg.6552

2. rxn07493, EC 2.7.7.-, 2.7.7.69
   Phosphate + H+ + GDP-L-galactose <-> GDP + L-Galactose 1-phosphate  (cytosol_0)
   Genes: fig|287.6634.peg.631

3. 2-Dehydro-3-deoxy-L-arabinonate hydro-lyase, EC 4.2.1.141, 4.2.1.43
   2-Dehydro-3-deoxy-L-pentonate -> H2O + 2,5-Dioxopentanoate  (cytosol_0)
   Genes: fig|287.6634.peg.6890 or fig|287.6634.peg.6889